KBase model GCF_000187005.1: Exchange and demand reactions
Organism: Thermus scotoductus SA-01
64 reactions.

Boundary reactions, extracellular space, leaves the system: Arsenate; Gly-Gln; CO2; Succinate; Vitamin B12r; Fumarate; Gly-Tyr; Gly-Phe; Glycine; Amylotriose; ala-L-asp-L; Glycerol-3-phosphate; Gly-Cys; ala-L-glu-L; Gly-Leu; Thiamin; L-Isoleucine; Hg2+; gly-glu-L; met-L-ala-L; L-Valine; Maltose; Ala-His; Gly-Met; L-Leucine; Cys-Gly; Spermidine; Maltohexaose; ala-L-Thr-L; Fe(III)dicitrate; Ala-Gln; Cd2+; Arsenite; Cbl; L-alanylglycine; Ala-Leu; Glycerol; gly-pro-L; BIOT; gly-asp-L; gly-asn-L; Putrescine; Pb; Citrate; Vitamin B12.
Boundary reactions, extracellular space, both ways: Co2+; Zn2+; Mg; Mn2+; Cl-; fe3; D-Glucose; NH3; Na+; Phosphate; Ca2+; K+; O2; H+; H2O; Cu2+; Sulfate.
Boundary reactions, cytosol, leaves the system: glycogen(n-1); Biomass.